Pyruvate metabolism in an organism or community that the file does not name
Subsystem of A. oryzae genome-scale model (opencobra/cobratoolbox), a genome-scale metabolic model of an organism or community that the file does not name. It holds 47 reactions and 40 genes.

- glycerone phosphate_C3H7O6P → methylglyoxal_C3H4O2 + phosphate_H3O4P in the cytosol. Methylglyoxal synthase (EC 4.2.3.3), encoded by ZY097848.
- methylglyoxal_C3H4O2 + NADPH_C21H30N7O17P3 ⇌ (R)-lactaldehyde_C3H6O2 + NADP(+)_C21H28N7O17P3 in the cytosol. NADP-dependent methylglyoxal reductase (EC 1.1.1.283), encoded by AO090010000424.
- H2O_H2O + (R)-lactaldehyde_C3H6O2 + NAD(+)_C21H27N7O14P2 → (R)-lactate_C3H6O3 + NADH_C21H29N7O14P2 in the cytosol. Lactaldehyde dehydrogenase (EC 1.2.1.22), encoded by AO090026000741.
- NADH_C21H29N7O14P2 + pyruvate_C3H4O3 ⇌ (R)-lactate_C3H6O3 + NAD(+)_C21H27N7O14P2 in the cytosol. D-lactate dehydrogenase (EC 1.1.1.28), encoded by AO090023000577.
- S-(hydroxymethyl)glutathione_C11H19N3O7S + NAD(+)_C21H27N7O14P2 → S-formylglutathione_C11H17N3O7S + NADH_C21H29N7O14P2 in the cytosol. S-(hydroxymethyl)glutathione dehydrogenase (EC 1.1.1.284), encoded by AO090701000373.
- S-formylglutathione_C11H17N3O7S + H2O_H2O ⇌ formate_CH2O2 + glutathione_C10H17N3O6S in the cytosol. Esterase (EC 3.1.2.12), encoded by AO090005000277.
- formate_CH2O2 + NAD(+)_C21H27N7O14P2 → CO2_CO2 + NADH_C21H29N7O14P2 in the cytosol. NAD-dependent formate dehydrogenase (EC 1.2.1.2), encoded by AO090701000046 and AO090010000579.
- methanol_CH4O + NAD(+)_C21H27N7O14P2 ⇌ formaldehyde_CH2O + NADH_C21H29N7O14P2 in the cytosol. NAD-dependent alcohol dehydrogenase (EC 1.1.1.1), encoded by AO090005000125.
- formaldehyde_CH2O + glutathione_C10H17N3O6S ⇌ S-(hydroxymethyl)glutathione_C11H19N3O7S in the cytosol. S-(hydroxymethyl)glutathione synthase (EC 4.4.1.22), no gene assigned.
- methanol_CH4O + NAD(+)_C21H27N7O14P2 ⇌ formaldehyde_CH2O + NADH_C21H29N7O14P2 in the cytosol. NAD-dependent alcohol dehydrogenase (EC 1.1.1.1), encoded by AO090012000375.
- methanol_CH4O + NAD(+)_C21H27N7O14P2 ⇌ formaldehyde_CH2O + NADH_C21H29N7O14P2 in the cytosol. NAD-dependent alcohol dehydrogenase (EC 1.1.1.1), encoded by AO090009000634.
- methanol_CH4O + NAD(+)_C21H27N7O14P2 ⇌ formaldehyde_CH2O + NADH_C21H29N7O14P2 in the cytosol. NAD-dependent alcohol dehydrogenase (EC 1.1.1.1), encoded by AO090038000108.
- methanol_CH4O + NAD(+)_C21H27N7O14P2 ⇌ formaldehyde_CH2O + NADH_C21H29N7O14P2 in the cytosol. NAD-dependent alcohol dehydrogenase (EC 1.1.1.1), encoded by AO090003001407.
- methylglyoxal_C3H4O2 + glutathione_C10H17N3O6S ⇌ (R)-S-lactoylglutathione_C13H21N3O8S in the cytosol. Lactoylglutathione lyase (EC 4.4.1.5), encoded by AO090003000140.
- methylglyoxal_C3H4O2 + glutathione_C10H17N3O6S ⇌ (R)-S-lactoylglutathione_C13H21N3O8S in the cytosol. Lactoylglutathione lyase (EC 4.4.1.5), encoded by AO090026000258.
- H2O_H2O + (R)-S-lactoylglutathione_C13H21N3O8S → (R)-lactate_C3H6O3 + glutathione_C10H17N3O6S in the cytosol. Hydroxyacylglutathione hydrolase (EC 3.1.2.6), encoded by AO090120000408.
- H2O_H2O + (R)-lactaldehyde_C3H6O2 + NAD(+)_C21H27N7O14P2 → (R)-lactate_C3H6O3 + NADH_C21H29N7O14P2 in the cytosol. Lactaldehyde dehydrogenase (EC 1.2.1.22), encoded by AO090023000697.
- acetaldehyde_C2H4O + H2O_H2O + NAD(+)_C21H27N7O14P2 → acetate_C2H4O2 + NADH_C21H29N7O14P2 in the cytosol. NAD-dependent aldehyde dehydrogenase (EC 1.2.1.3), encoded by AO090023000467.
- acetate_C2H4O2 + ATP_C10H16N5O13P3 + coenzyme A_C21H36N7O16P3S → acetyl-CoA_C23H38N7O17P3S + AMP_C10H14N5O7P + diphosphate_H4O7P2 in the cytosol. Acetyl-coenzyme A synthetase (EC 6.2.1.1), encoded by AO090003001112.
- acetyl-CoA_C23H38N7O17P3S + H2O_H2O → acetate_C2H4O2 + coenzyme A_C21H36N7O16P3S in the cytosol. Acetyl-CoA hydrolase (EC 3.1.2.1), encoded by AO090005000588.
- acetaldehyde_C2H4O + H2O_H2O + NAD(+)_C21H27N7O14P2 → acetate_C2H4O2 + NADH_C21H29N7O14P2 in the cytosol. NAD-dependent aldehyde dehydrogenase (EC 1.2.1.3), encoded by AO090009000417.
- acetaldehyde_C2H4O + H2O_H2O + NAD(+)_C21H27N7O14P2 → acetate_C2H4O2 + NADH_C21H29N7O14P2 in the cytosol. NAD-dependent aldehyde dehydrogenase (EC 1.2.1.3), encoded by AO090001000162.
- acetaldehyde_C2H4O + H2O_H2O + NAD(+)_C21H27N7O14P2 → acetate_C2H4O2 + NADH_C21H29N7O14P2 in the cytosol. NAD-dependent aldehyde dehydrogenase (EC 1.2.1.3), encoded by ZY087055.
- (S)-malate_C4H6O5 + NAD(+)_C21H27N7O14P2 → CO2_CO2 + NADH_C21H29N7O14P2 + pyruvate_C3H4O3 in the cytosol. NADP-dependent malic enzyme (EC 1.1.1.38), encoded by AO090038000621.
- pyruvate_C3H4O3 → acetaldehyde_C2H4O + CO2_CO2 in the cytosol. Pyruvate decarboxylase (EC 4.1.1.1), encoded by AO090003000661.
- acetaldehyde_C2H4O + H2O_H2O + NADP(+)_C21H28N7O17P3 → acetate_C2H4O2 + NADPH_C21H30N7O17P3 in the cytosol. NADP-dependent aldehyde dehydrogenase (EC 1.2.1.5), encoded by AO090009000222.
- pyruvate_C3H4O3 → acetaldehyde_C2H4O + CO2_CO2 in the cytosol. Pyruvate decarboxylase (EC 4.1.1.1), encoded by AO090012000752.
- pyruvate_C3H4O3 → acetaldehyde_C2H4O + CO2_CO2 in the cytosol. Pyruvate decarboxylase (EC 4.1.1.1), encoded by AO090010000261.
- pyruvate_C3H4O3 → acetaldehyde_C2H4O + CO2_CO2 in the cytosol. Pyruvate decarboxylase (EC 4.1.1.1), encoded by AO090011000272.
- pyruvate_C3H4O3 → acetaldehyde_C2H4O + CO2_CO2 in the cytosol. Pyruvate decarboxylase (EC 4.1.1.1), encoded by AO090124000047.
- ATP_C10H16N5O13P3 + HCO3_CH2O3 + pyruvate_C3H4O3 → ADP_C10H15N5O10P2 + oxaloacetate_C4H4O5 + phosphate_H3O4P in the cytosol. Pyruvate carboxylase (EC 6.4.1.1), encoded by AO090023000801.
- (S)-lactate_C3H6O3 + NAD(+)_C21H27N7O14P2 → NADH_C21H29N7O14P2 + pyruvate_C3H4O3 in the cytosol. L-lactate dehydrogenase (EC 1.1.1.27), encoded by AO090023000871.
- (S)-malate_C4H6O5 + NADP(+)_C21H28N7O17P3 → CO2_CO2 + NADPH_C21H30N7O17P3 + pyruvate_C3H4O3 in the cytosol. NADP-dependent malic enzyme (EC 1.1.1.40), encoded by AO090038000621.
- H2O_H2O + (S)-lactaldehyde_C3H6O2 + NAD(+)_C21H27N7O14P2 → (R)-lactate_C3H6O3 + NADH_C21H29N7O14P2 in the mitochondria. Lactaldehyde dehydrogenase (EC 1.2.1.22), encoded by AO090023000697.
- 2 ferricytochrome c + (R)-lactate_C3H6O3 → 2 ferrocytochrome c + pyruvate_C3H4O3 in the mitochondria. D-Lactate dehydrogenase (cytochrome) (EC 1.1.2.4), encoded by AO090003001006.
- ATP_C10H16N5O13P3 + HCO3_CH2O3 + pyruvate_C3H4O3 → ADP_C10H15N5O10P2 + oxaloacetate_C4H4O5 + phosphate_H3O4P in the mitochondria. Pyruvate carboxylase (EC 6.4.1.1), encoded by AO090701000666.
- acetyl phosphate_C2H5O5P + ADP_C10H15N5O10P2 ⇌ acetate_C2H4O2 + ATP_C10H16N5O13P3 in the mitochondria. Acetate kinase (EC 2.7.2.1), encoded by AO090003000624.
- acetate_C2H4O2 + ATP_C10H16N5O13P3 + coenzyme A_C21H36N7O16P3S → acetyl-CoA_C23H38N7O17P3S + AMP_C10H14N5O7P + diphosphate_H4O7P2 in the mitochondria. Acetyl-coenzyme A synthetase (EC 6.2.1.1), encoded by AO090003001112.
- acetyl-CoA_C23H38N7O17P3S + H2O_H2O → acetate_C2H4O2 + coenzyme A_C21H36N7O16P3S in the mitochondria. Acetyl-CoA hydrolase (EC 3.1.2.1), encoded by AO090005000588.
- 2 ferricytochrome c + (R)-lactate_C3H6O3 → 2 ferrocytochrome c + pyruvate_C3H4O3 in the mitochondria. D-Lactate dehydrogenase (cytochrome) (EC 1.1.2.4), encoded by AO090010000369.
- 2 ferricytochrome c + (R)-lactate_C3H6O3 → 2 ferrocytochrome c + pyruvate_C3H4O3 in the mitochondria. D-Lactate dehydrogenase (cytochrome) (EC 1.1.2.4), encoded by AO090038000632.
- 2 ferricytochrome c + (R)-lactate_C3H6O3 → 2 ferrocytochrome c + pyruvate_C3H4O3 in the mitochondria. D-Lactate dehydrogenase (cytochrome) (EC 1.1.2.4), encoded by AO090020000315.
- acetate_C2H4O2 + ATP_C10H16N5O13P3 + coenzyme A_C21H36N7O16P3S → diphosphate_H4O7P2 + acetyl-CoA_C23H38N7O17P3S + AMP_C10H14N5O7P in the peroxisome. Acetyl-coenzyme A synthetase (EC 6.2.1.1), encoded by AO090003001112.
- acetaldehyde_C2H4O + H2O_H2O + NAD(+)_C21H27N7O14P2 → acetate_C2H4O2 + NADH_C21H29N7O14P2 in the mitochondria. NAD-dependent aldehyde dehydrogenase (EC 1.2.1.3), encoded by AO090009000417.
- formate_CH2O2 + NAD(+)_C21H27N7O14P2 → CO2_CO2 + NADH_C21H29N7O14P2 in the mitochondria. NAD-dependent formate dehydrogenase (EC 1.2.1.2), encoded by AO090701000046 and AO090010000579.
- (S)-malate_C4H6O5 + NADP(+)_C21H28N7O17P3 → CO2_CO2 + NADPH_C21H30N7O17P3 + pyruvate_C3H4O3 in the mitochondria. NADP-dependent malic enzyme (EC 1.1.1.40), encoded by AO090011000876.
- 2 ferricytochrome c + (S)-lactate_C3H6O3 → 2 ferrocytochrome c + pyruvate_C3H4O3 in the mitochondria. Lactic acid dehydrogenase (EC 1.1.2.3), encoded by AO090102000252.

Genes: AO090003000661, AO090012000752, AO090010000261, AO090011000272, AO090124000047, AO090701000373, ZY097848, AO090010000424, AO090026000741, AO090023000697, AO090003000140, AO090026000258, AO090120000408, AO090003001112, AO090023000467, AO090009000417, AO090001000162, ZY087055, AO090009000222, AO090005000588, AO090005000277, AO090701000046, AO090010000579, AO090005000125, AO090012000375, AO090009000634, AO090038000108, AO090003001407, AO090023000801, AO090701000666, AO090011000876, AO090038000621, AO090003000624, AO090023000577, AO090023000871, AO090102000252, AO090003001006, AO090010000369, AO090038000632, AO090020000315